TRANSPORT, EXTRACELLULAR in an organism or community that the file does not name (part 4 of 5)
Subsystem of AUG25_reduced_model_CF_ZeLa_P4_Bio148 (LewisLabUCSD/iCHO3K), a genome-scale metabolic model of an organism or community that the file does not name. It holds 846 reactions and 185 genes.

- glycine [cytosol] + sodium [extracellular space] + l-tyrosine [extracellular space] → l-tyrosine [cytosol] + glycine [extracellular space] + sodium [cytosol]. Y+LAT2 Utilized transport, encoded by Slc7a6 and Slc3a2.
- l-tyrosine [cytosol] + glycine [extracellular space] + sodium [extracellular space] → glycine [cytosol] + sodium [cytosol] + l-tyrosine [extracellular space]. Y+LAT2 Utilized transport, encoded by Slc7a6 and Slc3a2.
- glycine [cytosol] + l-leucine [extracellular space] + sodium [extracellular space] → l-leucine [cytosol] + glycine [extracellular space] + sodium [cytosol]. Y+LAT2 Utilized transport, encoded by Slc7a6 and Slc3a2.
- l-leucine [cytosol] + glycine [extracellular space] + sodium [extracellular space] → glycine [cytosol] + l-leucine [extracellular space] + sodium [cytosol]. Y+LAT2 Utilized transport, encoded by Slc7a6 and Slc3a2.
- glycine [cytosol] + sodium [extracellular space] + l-proline [extracellular space] → l-proline [cytosol] + glycine [extracellular space] + sodium [cytosol]. Y+LAT2 Utilized transport, encoded by Slc7a6 and Slc3a2.
- l-proline [cytosol] + glycine [extracellular space] + sodium [extracellular space] → glycine [cytosol] + sodium [cytosol] + l-proline [extracellular space]. Y+LAT2 Utilized transport, encoded by Slc7a6 and Slc3a2.
- glycine [cytosol] + sodium [extracellular space] + l-valine [extracellular space] → l-valine [cytosol] + glycine [extracellular space] + sodium [cytosol]. Y+LAT2 Utilized transport, encoded by Slc7a6 and Slc3a2.
- l-valine [cytosol] + glycine [extracellular space] + sodium [extracellular space] → glycine [cytosol] + sodium [cytosol] + l-valine [extracellular space]. Y+LAT2 Utilized transport, encoded by Slc7a6 and Slc3a2.
- glycine [cytosol] + sodium [extracellular space] + l-threonine [extracellular space] → l-threonine [cytosol] + glycine [extracellular space] + sodium [cytosol]. Y+LAT2 Utilized transport, encoded by Slc7a6 and Slc3a2.
- l-threonine [cytosol] + glycine [extracellular space] + sodium [extracellular space] → glycine [cytosol] + sodium [cytosol] + l-threonine [extracellular space]. Y+LAT2 Utilized transport, encoded by Slc7a6 and Slc3a2.
- glycine [cytosol] + sodium [extracellular space] + l-homoserine [extracellular space] → l-homoserine [cytosol] + glycine [extracellular space] + sodium [cytosol]. Y+LAT2 Utilized transport, encoded by Slc7a6 and Slc3a2.
- l-homoserine [cytosol] + glycine [extracellular space] + sodium [extracellular space] → glycine [cytosol] + sodium [cytosol] + l-homoserine [extracellular space]. Y+LAT2 Utilized transport, encoded by Slc7a6 and Slc3a2.
- glycine [cytosol] + sodium [extracellular space] + l-isoleucine [extracellular space] → l-isoleucine [cytosol] + glycine [extracellular space] + sodium [cytosol]. Y+LAT2 Utilized transport, encoded by Slc7a6 and Slc3a2.
- l-isoleucine [cytosol] + glycine [extracellular space] + sodium [extracellular space] → glycine [cytosol] + sodium [cytosol] + l-isoleucine [extracellular space]. Y+LAT2 Utilized transport, encoded by Slc7a6 and Slc3a2.
- glycine [cytosol] + l-lysinium(1+) [extracellular space] → l-lysinium(1+) [cytosol] + glycine [extracellular space]. Amino Acid-Polyamine-Organocation (APC) TCDB:2.A.3.8.15, encoded by Slc7a6 and Slc3a2.
- l-lysinium(1+) [cytosol] + glycine [extracellular space] + sodium [extracellular space] → glycine [cytosol] + sodium [cytosol] + l-lysinium(1+) [extracellular space]. Y+LAT2 Utilized transport, encoded by Slc7a6 and Slc3a2.
- ornithine [extracellular space] + glycine [cytosol] → ornithine [cytosol] + glycine [extracellular space]. Amino Acid-Polyamine-Organocation (APC) TCDB:2.A.3.8.15, encoded by (Slc7a6 or Slc7a9) and Slc3a2.
- ornithine [cytosol] + glycine [extracellular space] + sodium [extracellular space] → ornithine [extracellular space] + glycine [cytosol] + sodium [cytosol]. Y+LAT2 Utilized transport, encoded by Slc7a6 and Slc3a2.
- ornithine [cytosol] + l-lysinium(1+) [extracellular space] ⇌ ornithine [extracellular space] + l-lysinium(1+) [cytosol]. Y+LAT2 Utilized transport, encoded by Slc7a6 and Slc3a2.
- l-lysinium(1+) [cytosol] + sodium [extracellular space] + l-methionine [extracellular space] → l-methionine [cytosol] + sodium [cytosol] + l-lysinium(1+) [extracellular space]. Y+LAT2 Utilized transport, encoded by Slc7a6 and Slc3a2.
- l-serine [cytosol] + l-lysinium(1+) [extracellular space] → l-lysinium(1+) [cytosol] + l-serine [extracellular space]. Amino Acid-Polyamine-Organocation (APC) TCDB:2.A.3.8.15, encoded by (Slc7a6 or Slc7a9) and Slc3a2.
- l-lysinium(1+) [cytosol] + sodium [extracellular space] + l-tryptophan [extracellular space] → l-tryptophan [cytosol] + sodium [cytosol] + l-lysinium(1+) [extracellular space]. Y+LAT2 Utilized transport, encoded by Slc7a6 and Slc3a2.
- l-methionine [cytosol] + l-lysinium(1+) [extracellular space] → l-lysinium(1+) [cytosol] + l-methionine [extracellular space]. Amino Acid-Polyamine-Organocation (APC) TCDB:2.A.3.8.15, encoded by (Slc7a6 or Slc7a9) and Slc3a2.
- l-lysinium(1+) [cytosol] + sodium [extracellular space] + l-phenylalanine [extracellular space] → l-phenylalanine [cytosol] + sodium [cytosol] + l-lysinium(1+) [extracellular space]. Y+LAT2 Utilized transport, encoded by Slc7a6 and Slc3a2.
- l-tryptophan [cytosol] + l-lysinium(1+) [extracellular space] → l-lysinium(1+) [cytosol] + l-tryptophan [extracellular space]. Amino Acid-Polyamine-Organocation (APC) TCDB:2.A.3.8.15, encoded by (Slc7a6 or Slc7a9) and Slc3a2.
- l-lysinium(1+) [cytosol] + sodium [extracellular space] + l-tyrosine [extracellular space] → l-tyrosine [cytosol] + sodium [cytosol] + l-lysinium(1+) [extracellular space]. Y+LAT2 Utilized transport, encoded by Slc7a6 and Slc3a2.
- l-phenylalanine [cytosol] + l-lysinium(1+) [extracellular space] → l-lysinium(1+) [cytosol] + l-phenylalanine [extracellular space]. Amino Acid-Polyamine-Organocation (APC) TCDB:2.A.3.8.15, encoded by (Slc7a6 or Slc7a9) and Slc3a2.
- l-lysinium(1+) [cytosol] + sodium [extracellular space] + l-proline [extracellular space] → l-proline [cytosol] + sodium [cytosol] + l-lysinium(1+) [extracellular space]. Y+LAT2 Utilized transport, encoded by Slc7a6 and Slc3a2.
- l-tyrosine [cytosol] + l-lysinium(1+) [extracellular space] → l-lysinium(1+) [cytosol] + l-tyrosine [extracellular space]. Amino Acid-Polyamine-Organocation (APC) TCDB:2.A.3.8.15, encoded by (Slc7a6 or Slc7a9) and Slc3a2.
- l-lysinium(1+) [cytosol] + sodium [extracellular space] + l-valine [extracellular space] → l-valine [cytosol] + sodium [cytosol] + l-lysinium(1+) [extracellular space]. Y+LAT2 Utilized transport, encoded by Slc7a6 and Slc3a2.
- l-leucine [cytosol] + l-lysinium(1+) [extracellular space] → l-lysinium(1+) [cytosol] + l-leucine [extracellular space]. Amino Acid-Polyamine-Organocation (APC) TCDB:2.A.3.8.15, encoded by (Slc7a6 or Slc7a9) and Slc3a2.
- l-leucine [cytosol] + l-isoleucine [extracellular space] ⇌ l-isoleucine [cytosol] + l-leucine [extracellular space]. transport of L-Isoleucine by LAT1 in association with 4F2hc, across the apical surface of the memebranes and Amino Acid-Polyamine-Organocation (APC) TCDB:2.A.3.8.1, encoded by Slc7a5 and Slc3a2.
- l-isoleucine [cytosol] + l-serine [extracellular space] ⇌ l-serine [cytosol] + l-isoleucine [extracellular space]. Amino Acid-Polyamine-Organocation (APC) TCDB:2.A.3.8.1, encoded by Slc7a5.
- l-isoleucine [cytosol] + l-methionine [extracellular space] ⇌ l-methionine [cytosol] + l-isoleucine [extracellular space]. Amino Acid-Polyamine-Organocation (APC) TCDB:2.A.3.8.1, encoded by Slc7a5.
- l-isoleucine [cytosol] + l-tryptophan [extracellular space] ⇌ l-tryptophan [cytosol] + l-isoleucine [extracellular space]. Amino Acid-Polyamine-Organocation (APC) TCDB:2.A.3.8.1, encoded by Slc7a5.
- l-isoleucine [cytosol] + l-tyrosine [extracellular space] ⇌ l-tyrosine [cytosol] + l-isoleucine [extracellular space]. Amino Acid-Polyamine-Organocation (APC) TCDB:2.A.3.8.1, encoded by Slc7a5.
- l-isoleucine [cytosol] + l-proline [extracellular space] ⇌ l-proline [cytosol] + l-isoleucine [extracellular space]. Amino Acid-Polyamine-Organocation (APC) TCDB:2.A.3.8.1, encoded by Slc7a5 and Slc3a2.
- l-isoleucine [cytosol] + l-valine [extracellular space] ⇌ l-valine [cytosol] + l-isoleucine [extracellular space]. Amino Acid-Polyamine-Organocation (APC) TCDB:2.A.3.8.1, encoded by Slc7a5 and Slc3a2.
- l-isoleucine [cytosol] + l-threonine [extracellular space] ⇌ l-threonine [cytosol] + l-isoleucine [extracellular space]. Amino Acid-Polyamine-Organocation (APC) TCDB:2.A.3.8.1, encoded by Slc7a5 and Slc3a2.
- l-isoleucine [cytosol] + l-homoserine [extracellular space] ⇌ l-homoserine [cytosol] + l-isoleucine [extracellular space]. Amino Acid-Polyamine-Organocation (APC) TCDB:2.A.3.8.1, encoded by Slc7a5 and Slc3a2.
- l-homoserine [cytosol] + l-serine [extracellular space] ⇌ l-serine [cytosol] + l-homoserine [extracellular space]. Amino Acid-Polyamine-Organocation (APC) TCDB:2.A.3.8.1, encoded by Slc7a5.
- l-homoserine [cytosol] + l-methionine [extracellular space] ⇌ l-methionine [cytosol] + l-homoserine [extracellular space]. Amino Acid-Polyamine-Organocation (APC) TCDB:2.A.3.8.1, encoded by Slc7a5.
- l-homoserine [cytosol] + l-tryptophan [extracellular space] ⇌ l-tryptophan [cytosol] + l-homoserine [extracellular space]. Amino Acid-Polyamine-Organocation (APC) TCDB:2.A.3.8.1, encoded by Slc7a5.
- l-homoserine [cytosol] + l-phenylalanine [extracellular space] ⇌ l-phenylalanine [cytosol] + l-homoserine [extracellular space]. Amino Acid-Polyamine-Organocation (APC) TCDB:2.A.3.8.1, encoded by Slc7a5.
- l-homoserine [cytosol] + l-tyrosine [extracellular space] ⇌ l-tyrosine [cytosol] + l-homoserine [extracellular space]. Amino Acid-Polyamine-Organocation (APC) TCDB:2.A.3.8.1, encoded by Slc7a5.
- l-homoserine [cytosol] + l-leucine [extracellular space] ⇌ l-leucine [cytosol] + l-homoserine [extracellular space]. Amino Acid-Polyamine-Organocation (APC) TCDB:2.A.3.8.1, encoded by Slc7a5 and Slc3a2.
- l-homoserine [cytosol] + l-proline [extracellular space] ⇌ l-proline [cytosol] + l-homoserine [extracellular space]. Amino Acid-Polyamine-Organocation (APC) TCDB:2.A.3.8.1, encoded by Slc7a5 and Slc3a2.
- l-homoserine [cytosol] + l-valine [extracellular space] ⇌ l-valine [cytosol] + l-homoserine [extracellular space]. Amino Acid-Polyamine-Organocation (APC) TCDB:2.A.3.8.1, encoded by Slc7a5 and Slc3a2.
- l-homoserine [cytosol] + l-threonine [extracellular space] ⇌ l-threonine [cytosol] + l-homoserine [extracellular space]. Amino Acid-Polyamine-Organocation (APC) TCDB:2.A.3.8.1, encoded by Slc7a5 and Slc3a2.
- l-serine [cytosol] + sodium [extracellular space] + l-homoserine [extracellular space] → l-homoserine [cytosol] + sodium [cytosol] + l-serine [extracellular space]. Y+LAT2 Utilized transport, encoded by Slc7a6 and Slc3a2.
- l-homoserine [cytosol] + sodium [extracellular space] + l-serine [extracellular space] → l-serine [cytosol] + sodium [cytosol] + l-homoserine [extracellular space]. Y+LAT2 Utilized transport, encoded by Slc7a6 and Slc3a2.
- l-methionine [cytosol] + sodium [extracellular space] + l-homoserine [extracellular space] → l-homoserine [cytosol] + sodium [cytosol] + l-methionine [extracellular space]. Y+LAT2 Utilized transport, encoded by Slc7a6 and Slc3a2.
- l-homoserine [cytosol] + sodium [extracellular space] + l-methionine [extracellular space] → l-methionine [cytosol] + sodium [cytosol] + l-homoserine [extracellular space]. Y+LAT2 Utilized transport, encoded by Slc7a6 and Slc3a2.
- l-tryptophan [cytosol] + sodium [extracellular space] + l-homoserine [extracellular space] → l-homoserine [cytosol] + sodium [cytosol] + l-tryptophan [extracellular space]. Y+LAT2 Utilized transport, encoded by Slc7a6 and Slc3a2.
- l-homoserine [cytosol] + sodium [extracellular space] + l-tryptophan [extracellular space] → l-tryptophan [cytosol] + sodium [cytosol] + l-homoserine [extracellular space]. Y+LAT2 Utilized transport, encoded by Slc7a6 and Slc3a2.
- l-phenylalanine [cytosol] + sodium [extracellular space] + l-homoserine [extracellular space] → l-homoserine [cytosol] + sodium [cytosol] + l-phenylalanine [extracellular space]. Y+LAT2 Utilized transport, encoded by Slc7a6 and Slc3a2.
- l-homoserine [cytosol] + sodium [extracellular space] + l-phenylalanine [extracellular space] → l-phenylalanine [cytosol] + sodium [cytosol] + l-homoserine [extracellular space]. Y+LAT2 Utilized transport, encoded by Slc7a6 and Slc3a2.
- l-tyrosine [cytosol] + sodium [extracellular space] + l-homoserine [extracellular space] → l-homoserine [cytosol] + sodium [cytosol] + l-tyrosine [extracellular space]. Y+LAT2 Utilized transport, encoded by Slc7a6 and Slc3a2.
- l-homoserine [cytosol] + sodium [extracellular space] + l-tyrosine [extracellular space] → l-tyrosine [cytosol] + sodium [cytosol] + l-homoserine [extracellular space]. Y+LAT2 Utilized transport, encoded by Slc7a6 and Slc3a2.
- l-leucine [cytosol] + sodium [extracellular space] + l-homoserine [extracellular space] → l-homoserine [cytosol] + l-leucine [extracellular space] + sodium [cytosol]. Y+LAT2 Utilized transport, encoded by Slc7a6 and Slc3a2.
- l-homoserine [cytosol] + l-leucine [extracellular space] + sodium [extracellular space] → l-leucine [cytosol] + sodium [cytosol] + l-homoserine [extracellular space]. Y+LAT2 Utilized transport, encoded by Slc7a6 and Slc3a2.
- l-proline [cytosol] + sodium [extracellular space] + l-homoserine [extracellular space] → l-homoserine [cytosol] + sodium [cytosol] + l-proline [extracellular space]. Y+LAT2 Utilized transport, encoded by Slc7a6 and Slc3a2.
- l-homoserine [cytosol] + sodium [extracellular space] + l-proline [extracellular space] → l-proline [cytosol] + sodium [cytosol] + l-homoserine [extracellular space]. Y+LAT2 Utilized transport, encoded by Slc7a6 and Slc3a2.
- l-valine [cytosol] + sodium [extracellular space] + l-homoserine [extracellular space] → l-homoserine [cytosol] + sodium [cytosol] + l-valine [extracellular space]. Y+LAT2 Utilized transport, encoded by Slc7a6 and Slc3a2.
- l-homoserine [cytosol] + sodium [extracellular space] + l-valine [extracellular space] → l-valine [cytosol] + sodium [cytosol] + l-homoserine [extracellular space]. Y+LAT2 Utilized transport, encoded by Slc7a6 and Slc3a2.
- l-threonine [cytosol] + sodium [extracellular space] + l-homoserine [extracellular space] → l-homoserine [cytosol] + sodium [cytosol] + l-threonine [extracellular space]. Y+LAT2 Utilized transport, encoded by Slc7a6 and Slc3a2.
- l-homoserine [cytosol] + sodium [extracellular space] + l-threonine [extracellular space] → l-threonine [cytosol] + sodium [cytosol] + l-homoserine [extracellular space]. Y+LAT2 Utilized transport, encoded by Slc7a6 and Slc3a2.
- l-isoleucine [cytosol] + sodium [extracellular space] + l-homoserine [extracellular space] → l-homoserine [cytosol] + sodium [cytosol] + l-isoleucine [extracellular space]. Y+LAT2 Utilized transport, encoded by Slc7a6 and Slc3a2.
- l-homoserine [cytosol] + sodium [extracellular space] + l-isoleucine [extracellular space] → l-isoleucine [cytosol] + sodium [cytosol] + l-homoserine [extracellular space]. Y+LAT2 Utilized transport, encoded by Slc7a6 and Slc3a2.
- l-lysinium(1+) [cytosol] + sodium [extracellular space] + l-homoserine [extracellular space] → l-homoserine [cytosol] + sodium [cytosol] + l-lysinium(1+) [extracellular space]. Y+LAT2 Utilized transport, encoded by Slc7a6 and Slc3a2.
- l-homoserine [cytosol] + l-lysinium(1+) [extracellular space] → l-lysinium(1+) [cytosol] + l-homoserine [extracellular space]. Amino Acid-Polyamine-Organocation (APC) TCDB:2.A.3.8.15, encoded by (Slc7a6 or Slc7a9) and Slc3a2.
- ornithine [cytosol] + sodium [extracellular space] + l-homoserine [extracellular space] → ornithine [extracellular space] + l-homoserine [cytosol] + sodium [cytosol]. Y+LAT2 Utilized transport, encoded by Slc7a6 and Slc3a2.
- l-homoserine [cytosol] + l-argininium(1+) [extracellular space] → l-argininium(1+) [cytosol] + l-homoserine [extracellular space]. Amino Acid-Polyamine-Organocation (APC) TCDB:2.A.3.8.15, encoded by (Slc7a6 or Slc7a9) and Slc3a2.
- l-histidine [cytosol] + sodium [extracellular space] + l-homoserine [extracellular space] → l-homoserine [cytosol] + sodium [cytosol] + l-histidine [extracellular space]. Y+LAT2 Utilized transport, encoded by Slc7a6 and Slc3a2.
- l-methionine [cytosol] + l-histidine [extracellular space] → l-histidine [cytosol] + l-methionine [extracellular space]. Amino Acid-Polyamine-Organocation (APC) TCDB:2.A.3.8.15, encoded by (Slc7a6 or Slc7a9) and Slc3a2.
- l-histidine [cytosol] + sodium [extracellular space] + l-serine [extracellular space] → l-serine [cytosol] + sodium [cytosol] + l-histidine [extracellular space]. Y+LAT2 Utilized transport, encoded by Slc7a6 and Slc3a2.
- l-tryptophan [cytosol] + l-histidine [extracellular space] → l-histidine [cytosol] + l-tryptophan [extracellular space]. Amino Acid-Polyamine-Organocation (APC) TCDB:2.A.3.8.15, encoded by (Slc7a6 or Slc7a9) and Slc3a2.
- l-histidine [cytosol] + sodium [extracellular space] + l-methionine [extracellular space] → l-methionine [cytosol] + sodium [cytosol] + l-histidine [extracellular space]. Y+LAT2 Utilized transport, encoded by Slc7a6 and Slc3a2.
- l-tyrosine [cytosol] + l-histidine [extracellular space] → l-histidine [cytosol] + l-tyrosine [extracellular space]. Amino Acid-Polyamine-Organocation (APC) TCDB:2.A.3.8.15, encoded by (Slc7a6 or Slc7a9) and Slc3a2.
- l-histidine [cytosol] + sodium [extracellular space] + l-tryptophan [extracellular space] → l-tryptophan [cytosol] + sodium [cytosol] + l-histidine [extracellular space]. Y+LAT2 Utilized transport, encoded by Slc7a6 and Slc3a2.
- l-leucine [cytosol] + l-histidine [extracellular space] → l-histidine [cytosol] + l-leucine [extracellular space]. Amino Acid-Polyamine-Organocation (APC) TCDB:2.A.3.8.15, encoded by (Slc7a6 or Slc7a9) and Slc3a2.
- l-histidine [cytosol] + sodium [extracellular space] + l-phenylalanine [extracellular space] → l-phenylalanine [cytosol] + sodium [cytosol] + l-histidine [extracellular space]. Y+LAT2 Utilized transport, encoded by Slc7a6 and Slc3a2.
- l-proline [cytosol] + l-histidine [extracellular space] → l-histidine [cytosol] + l-proline [extracellular space]. Amino Acid-Polyamine-Organocation (APC) TCDB:2.A.3.8.15, encoded by (Slc7a6 or Slc7a9) and Slc3a2.
- l-histidine [cytosol] + sodium [extracellular space] + l-tyrosine [extracellular space] → l-tyrosine [cytosol] + sodium [cytosol] + l-histidine [extracellular space]. Y+LAT2 Utilized transport, encoded by Slc7a6 and Slc3a2.
- l-valine [cytosol] + l-histidine [extracellular space] → l-histidine [cytosol] + l-valine [extracellular space]. Amino Acid-Polyamine-Organocation (APC) TCDB:2.A.3.8.15, encoded by (Slc7a6 or Slc7a9) and Slc3a2.
- l-histidine [cytosol] + l-leucine [extracellular space] + sodium [extracellular space] → l-leucine [cytosol] + sodium [cytosol] + l-histidine [extracellular space]. Y+LAT2 Utilized transport, encoded by Slc7a6 and Slc3a2.
- l-threonine [cytosol] + l-histidine [extracellular space] → l-histidine [cytosol] + l-threonine [extracellular space]. Amino Acid-Polyamine-Organocation (APC) TCDB:2.A.3.8.15, encoded by (Slc7a6 or Slc7a9) and Slc3a2.
- l-histidine [cytosol] + sodium [extracellular space] + l-proline [extracellular space] → l-proline [cytosol] + sodium [cytosol] + l-histidine [extracellular space]. Y+LAT2 Utilized transport, encoded by Slc7a6 and Slc3a2.
- l-homoserine [cytosol] + l-histidine [extracellular space] → l-histidine [cytosol] + l-homoserine [extracellular space]. Amino Acid-Polyamine-Organocation (APC) TCDB:2.A.3.8.15, encoded by (Slc7a6 or Slc7a9) and Slc3a2.
- l-histidine [cytosol] + sodium [extracellular space] + l-valine [extracellular space] → l-valine [cytosol] + sodium [cytosol] + l-histidine [extracellular space]. Y+LAT2 Utilized transport, encoded by Slc7a6 and Slc3a2.
- l-isoleucine [cytosol] + l-histidine [extracellular space] → l-histidine [cytosol] + l-isoleucine [extracellular space]. Amino Acid-Polyamine-Organocation (APC) TCDB:2.A.3.8.15, encoded by (Slc7a6 or Slc7a9) and Slc3a2.
- l-histidine [cytosol] + sodium [extracellular space] + l-threonine [extracellular space] → l-threonine [cytosol] + sodium [cytosol] + l-histidine [extracellular space]. Y+LAT2 Utilized transport, encoded by Slc7a6 and Slc3a2.
- l-threonine [cytosol] + sodium [extracellular space] + l-serine [extracellular space] → l-serine [cytosol] + sodium [cytosol] + l-threonine [extracellular space]. L-serine/L-threonine Na-dependent exchange (Ser-L in), encoded by Slc1a5.
- l-serine [cytosol] + sodium [extracellular space] + l-threonine [extracellular space] → l-threonine [cytosol] + sodium [cytosol] + l-serine [extracellular space]. L-serine/L-threonine Na-dependent exchange (Thr-L in), encoded by Slc1a5.
- sodium [extracellular space] + l-serine [extracellular space] → l-serine [cytosol] + sodium [cytosol]. L-serine via sodium symport, encoded by Slc38a1 or Slc38a2 or Slc38a4.
- l-methionine [cytosol] + l-serine [extracellular space] ⇌ l-serine [cytosol] + l-methionine [extracellular space]. Amino Acid-Polyamine-Organocation (APC) TCDB:2.A.3.8.1, encoded by Slc7a5.
- sodium [extracellular space] + l-methionine [extracellular space] → l-methionine [cytosol] + sodium [cytosol]. L-methionine transport in via sodium symport, encoded by Slc38a1 or Slc38a2 or Slc38a4.
- l-tryptophan [cytosol] + l-methionine [extracellular space] ⇌ l-methionine [cytosol] + l-tryptophan [extracellular space]. Amino Acid-Polyamine-Organocation (APC) TCDB:2.A.3.8.1, encoded by Slc7a5.
- l-tyrosine [cytosol] + l-methionine [extracellular space] ⇌ l-methionine [cytosol] + l-tyrosine [extracellular space]. Amino Acid-Polyamine-Organocation (APC) TCDB:2.A.3.8.1, encoded by Slc7a5.
- l-proline [cytosol] + l-methionine [extracellular space] ⇌ l-methionine [cytosol] + l-proline [extracellular space]. Amino Acid-Polyamine-Organocation (APC) TCDB:2.A.3.8.1, encoded by Slc7a5.
- l-valine [cytosol] + l-methionine [extracellular space] ⇌ l-methionine [cytosol] + l-valine [extracellular space]. Amino Acid-Polyamine-Organocation (APC) TCDB:2.A.3.8.1, encoded by Slc7a5.
- l-threonine [cytosol] + l-methionine [extracellular space] ⇌ l-methionine [cytosol] + l-threonine [extracellular space]. Amino Acid-Polyamine-Organocation (APC) TCDB:2.A.3.8.1, encoded by Slc7a5.
- l-methionine [cytosol] + sodium [extracellular space] + l-serine [extracellular space] → l-serine [cytosol] + sodium [cytosol] + l-methionine [extracellular space]. Y+LAT2 Utilized transport, encoded by Slc7a6 and Slc3a2.
- l-serine [cytosol] + sodium [extracellular space] + l-methionine [extracellular space] → l-methionine [cytosol] + sodium [cytosol] + l-serine [extracellular space]. Y+LAT2 Utilized transport, encoded by Slc7a6 and Slc3a2.
- l-methionine [cytosol] + sodium [extracellular space] + l-tryptophan [extracellular space] → l-tryptophan [cytosol] + sodium [cytosol] + l-methionine [extracellular space]. Y+LAT2 Utilized transport, encoded by Slc7a6 and Slc3a2.
- l-tryptophan [cytosol] + sodium [extracellular space] + l-methionine [extracellular space] → l-methionine [cytosol] + sodium [cytosol] + l-tryptophan [extracellular space]. Y+LAT2 Utilized transport, encoded by Slc7a6 and Slc3a2.
- l-methionine [cytosol] + sodium [extracellular space] + l-phenylalanine [extracellular space] → l-phenylalanine [cytosol] + sodium [cytosol] + l-methionine [extracellular space]. Y+LAT2 Utilized transport, encoded by Slc7a6 and Slc3a2.
- l-phenylalanine [cytosol] + sodium [extracellular space] + l-methionine [extracellular space] → l-methionine [cytosol] + sodium [cytosol] + l-phenylalanine [extracellular space]. Y+LAT2 Utilized transport, encoded by Slc7a6 and Slc3a2.
- l-methionine [cytosol] + sodium [extracellular space] + l-tyrosine [extracellular space] → l-tyrosine [cytosol] + sodium [cytosol] + l-methionine [extracellular space]. Y+LAT2 Utilized transport, encoded by Slc7a6 and Slc3a2.
- l-tyrosine [cytosol] + sodium [extracellular space] + l-methionine [extracellular space] → l-methionine [cytosol] + sodium [cytosol] + l-tyrosine [extracellular space]. Y+LAT2 Utilized transport, encoded by Slc7a6 and Slc3a2.
- l-methionine [cytosol] + l-leucine [extracellular space] + sodium [extracellular space] → l-leucine [cytosol] + sodium [cytosol] + l-methionine [extracellular space]. Y+LAT2 Utilized transport, encoded by Slc7a6 and Slc3a2.
- l-leucine [cytosol] + l-valine [extracellular space] ⇌ l-valine [cytosol] + l-leucine [extracellular space]. transport of L-Valine by LAT1 in association with 4F2hc, across the apical surface of the memebranes and Amino Acid-Polyamine-Organocation (APC) TCDB:2.A.3.8.1, encoded by Slc7a5 and Slc3a2.
- l-leucine [extracellular space] + sodium [extracellular space] → l-leucine [cytosol] + sodium [cytosol]. L-leucine transport in via sodium symport, encoded by Slc38a2.
- l-leucine [cytosol] + l-serine [extracellular space] ⇌ l-serine [cytosol] + l-leucine [extracellular space]. Amino Acid-Polyamine-Organocation (APC) TCDB:2.A.3.8.1, encoded by Slc7a5.
- l-leucine [cytosol] + l-tryptophan [extracellular space] ⇌ l-tryptophan [cytosol] + l-leucine [extracellular space]. Amino Acid-Polyamine-Organocation (APC) TCDB:2.A.3.8.1, encoded by Slc7a5.
- l-leucine [cytosol] + l-tyrosine [extracellular space] ⇌ l-tyrosine [cytosol] + l-leucine [extracellular space]. Amino Acid-Polyamine-Organocation (APC) TCDB:2.A.3.8.1, encoded by Slc7a5.
- l-proline [cytosol] + l-leucine [extracellular space] ⇌ l-leucine [cytosol] + l-proline [extracellular space]. Amino Acid-Polyamine-Organocation (APC) TCDB:2.A.3.8.1, encoded by Slc7a5 and Slc3a2.
- l-threonine [cytosol] + l-leucine [extracellular space] ⇌ l-leucine [cytosol] + l-threonine [extracellular space]. Amino Acid-Polyamine-Organocation (APC) TCDB:2.A.3.8.1, encoded by Slc7a5 and Slc3a2.
- l-leucine [cytosol] + sodium [extracellular space] + l-serine [extracellular space] → l-serine [cytosol] + l-leucine [extracellular space] + sodium [cytosol]. Y+LAT2 Utilized transport, encoded by Slc7a6 and Slc3a2.
- l-serine [cytosol] + l-leucine [extracellular space] + sodium [extracellular space] → l-leucine [cytosol] + sodium [cytosol] + l-serine [extracellular space]. Y+LAT2 Utilized transport, encoded by Slc7a6 and Slc3a2.
- l-leucine [cytosol] + sodium [extracellular space] + l-methionine [extracellular space] → l-methionine [cytosol] + l-leucine [extracellular space] + sodium [cytosol]. Y+LAT2 Utilized transport, encoded by Slc7a6 and Slc3a2.
- l-tryptophan [cytosol] + l-leucine [extracellular space] + sodium [extracellular space] → l-leucine [cytosol] + sodium [cytosol] + l-tryptophan [extracellular space]. Y+LAT2 Utilized transport, encoded by Slc7a6 and Slc3a2.
- l-leucine [cytosol] + sodium [extracellular space] + l-tryptophan [extracellular space] → l-tryptophan [cytosol] + l-leucine [extracellular space] + sodium [cytosol]. Y+LAT2 Utilized transport, encoded by Slc7a6 and Slc3a2.
- l-phenylalanine [cytosol] + l-leucine [extracellular space] + sodium [extracellular space] → l-leucine [cytosol] + sodium [cytosol] + l-phenylalanine [extracellular space]. Y+LAT2 Utilized transport, encoded by Slc7a6 and Slc3a2.
- l-leucine [cytosol] + sodium [extracellular space] + l-phenylalanine [extracellular space] → l-phenylalanine [cytosol] + l-leucine [extracellular space] + sodium [cytosol]. Y+LAT2 Utilized transport, encoded by Slc7a6 and Slc3a2.
- l-tyrosine [cytosol] + l-leucine [extracellular space] + sodium [extracellular space] → l-leucine [cytosol] + sodium [cytosol] + l-tyrosine [extracellular space]. Y+LAT2 Utilized transport, encoded by Slc7a6 and Slc3a2.
- l-leucine [cytosol] + sodium [extracellular space] + l-tyrosine [extracellular space] → l-tyrosine [cytosol] + l-leucine [extracellular space] + sodium [cytosol]. Y+LAT2 Utilized transport, encoded by Slc7a6 and Slc3a2.
- l-proline [cytosol] + l-leucine [extracellular space] + sodium [extracellular space] → l-leucine [cytosol] + sodium [cytosol] + l-proline [extracellular space]. Y+LAT2 Utilized transport, encoded by Slc7a6 and Slc3a2.
- l-leucine [cytosol] + sodium [extracellular space] + l-proline [extracellular space] → l-proline [cytosol] + l-leucine [extracellular space] + sodium [cytosol]. Y+LAT2 Utilized transport, encoded by Slc7a6 and Slc3a2.
- l-valine [cytosol] + l-leucine [extracellular space] + sodium [extracellular space] → l-leucine [cytosol] + sodium [cytosol] + l-valine [extracellular space]. Y+LAT2 Utilized transport, encoded by Slc7a6 and Slc3a2.
- l-leucine [cytosol] + sodium [extracellular space] + l-valine [extracellular space] → l-valine [cytosol] + l-leucine [extracellular space] + sodium [cytosol]. Y+LAT2 Utilized transport, encoded by Slc7a6 and Slc3a2.
- l-threonine [cytosol] + l-leucine [extracellular space] + sodium [extracellular space] → l-leucine [cytosol] + sodium [cytosol] + l-threonine [extracellular space]. Y+LAT2 Utilized transport, encoded by Slc7a6 and Slc3a2.
- l-leucine [cytosol] + sodium [extracellular space] + l-threonine [extracellular space] → l-threonine [cytosol] + l-leucine [extracellular space] + sodium [cytosol]. Y+LAT2 Utilized transport, encoded by Slc7a6 and Slc3a2.
- l-isoleucine [cytosol] + l-leucine [extracellular space] + sodium [extracellular space] → l-leucine [cytosol] + sodium [cytosol] + l-isoleucine [extracellular space]. Y+LAT2 Utilized transport, encoded by Slc7a6 and Slc3a2.
- l-serine [cytosol] + sodium [extracellular space] + l-isoleucine [extracellular space] → l-isoleucine [cytosol] + sodium [cytosol] + l-serine [extracellular space]. Y+LAT2 Utilized transport, encoded by Slc7a6 and Slc3a2.
- l-isoleucine [cytosol] + sodium [extracellular space] + l-serine [extracellular space] → l-serine [cytosol] + sodium [cytosol] + l-isoleucine [extracellular space]. Y+LAT2 Utilized transport, encoded by Slc7a6 and Slc3a2.
- l-methionine [cytosol] + sodium [extracellular space] + l-isoleucine [extracellular space] → l-isoleucine [cytosol] + sodium [cytosol] + l-methionine [extracellular space]. Y+LAT2 Utilized transport, encoded by Slc7a6 and Slc3a2.
- l-isoleucine [cytosol] + sodium [extracellular space] + l-methionine [extracellular space] → l-methionine [cytosol] + sodium [cytosol] + l-isoleucine [extracellular space]. Y+LAT2 Utilized transport, encoded by Slc7a6 and Slc3a2.
- l-tryptophan [cytosol] + sodium [extracellular space] + l-isoleucine [extracellular space] → l-isoleucine [cytosol] + sodium [cytosol] + l-tryptophan [extracellular space]. Y+LAT2 Utilized transport, encoded by Slc7a6 and Slc3a2.
- l-isoleucine [cytosol] + sodium [extracellular space] + l-tryptophan [extracellular space] → l-tryptophan [cytosol] + sodium [cytosol] + l-isoleucine [extracellular space]. Y+LAT2 Utilized transport, encoded by Slc7a6 and Slc3a2.
- l-phenylalanine [cytosol] + sodium [extracellular space] + l-isoleucine [extracellular space] → l-isoleucine [cytosol] + sodium [cytosol] + l-phenylalanine [extracellular space]. Y+LAT2 Utilized transport, encoded by Slc7a6 and Slc3a2.
- l-isoleucine [cytosol] + sodium [extracellular space] + l-phenylalanine [extracellular space] → l-phenylalanine [cytosol] + sodium [cytosol] + l-isoleucine [extracellular space]. Y+LAT2 Utilized transport, encoded by Slc7a6 and Slc3a2.
- l-tyrosine [cytosol] + sodium [extracellular space] + l-isoleucine [extracellular space] → l-isoleucine [cytosol] + sodium [cytosol] + l-tyrosine [extracellular space]. Y+LAT2 Utilized transport, encoded by Slc7a6 and Slc3a2.
- l-isoleucine [cytosol] + sodium [extracellular space] + l-tyrosine [extracellular space] → l-tyrosine [cytosol] + sodium [cytosol] + l-isoleucine [extracellular space]. Y+LAT2 Utilized transport, encoded by Slc7a6 and Slc3a2.
- l-leucine [cytosol] + sodium [extracellular space] + l-isoleucine [extracellular space] → l-isoleucine [cytosol] + l-leucine [extracellular space] + sodium [cytosol]. Y+LAT2 Utilized transport, encoded by Slc7a6 and Slc3a2.
- l-isoleucine [cytosol] + sodium [extracellular space] + l-proline [extracellular space] → l-proline [cytosol] + sodium [cytosol] + l-isoleucine [extracellular space]. Y+LAT2 Utilized transport, encoded by Slc7a6 and Slc3a2.
- l-proline [cytosol] + sodium [extracellular space] + l-isoleucine [extracellular space] → l-isoleucine [cytosol] + sodium [cytosol] + l-proline [extracellular space]. Y+LAT2 Utilized transport, encoded by Slc7a6 and Slc3a2.
- l-isoleucine [cytosol] + sodium [extracellular space] + l-valine [extracellular space] → l-valine [cytosol] + sodium [cytosol] + l-isoleucine [extracellular space]. Y+LAT2 Utilized transport, encoded by Slc7a6 and Slc3a2.
- l-valine [cytosol] + sodium [extracellular space] + l-isoleucine [extracellular space] → l-isoleucine [cytosol] + sodium [cytosol] + l-valine [extracellular space]. Y+LAT2 Utilized transport, encoded by Slc7a6 and Slc3a2.
- l-isoleucine [cytosol] + sodium [extracellular space] + l-threonine [extracellular space] → l-threonine [cytosol] + sodium [cytosol] + l-isoleucine [extracellular space]. Y+LAT2 Utilized transport, encoded by Slc7a6 and Slc3a2.
- l-threonine [cytosol] + sodium [extracellular space] + l-isoleucine [extracellular space] → l-isoleucine [cytosol] + sodium [cytosol] + l-threonine [extracellular space]. Y+LAT2 Utilized transport, encoded by Slc7a6 and Slc3a2.
- l-isoleucine [cytosol] + l-lysinium(1+) [extracellular space] → l-lysinium(1+) [cytosol] + l-isoleucine [extracellular space]. Amino Acid-Polyamine-Organocation (APC) TCDB:2.A.3.8.15, encoded by (Slc7a6 or Slc7a9) and Slc3a2.
- l-lysinium(1+) [cytosol] + sodium [extracellular space] + l-isoleucine [extracellular space] → l-isoleucine [cytosol] + sodium [cytosol] + l-lysinium(1+) [extracellular space]. Y+LAT2 Utilized transport, encoded by Slc7a6 and Slc3a2.
- l-isoleucine [cytosol] + l-argininium(1+) [extracellular space] → l-argininium(1+) [cytosol] + l-isoleucine [extracellular space]. Amino Acid-Polyamine-Organocation (APC) TCDB:2.A.3.8.15, encoded by (Slc7a6 or Slc7a9) and Slc3a2.
- ornithine [cytosol] + sodium [extracellular space] + l-isoleucine [extracellular space] → ornithine [extracellular space] + l-isoleucine [cytosol] + sodium [cytosol]. Y+LAT2 Utilized transport, encoded by Slc7a6 and Slc3a2.
- ornithine [extracellular space] + l-isoleucine [cytosol] → ornithine [cytosol] + l-isoleucine [extracellular space]. Amino Acid-Polyamine-Organocation (APC) TCDB:2.A.3.8.15, encoded by (Slc7a6 or Slc7a9) and Slc3a2.
- l-histidine [cytosol] + sodium [extracellular space] + l-isoleucine [extracellular space] → l-isoleucine [cytosol] + sodium [cytosol] + l-histidine [extracellular space]. Y+LAT2 Utilized transport, encoded by Slc7a6 and Slc3a2.
- l-citrulline [cytosol] + sodium [extracellular space] + l-isoleucine [extracellular space] → l-isoleucine [cytosol] + sodium [cytosol] + l-citrulline [extracellular space]. Y+LAT2 Utilized transport, encoded by Slc7a6 and Slc3a2.
- ornithine [cytosol] + sodium [extracellular space] + l-serine [extracellular space] → ornithine [extracellular space] + l-serine [cytosol] + sodium [cytosol]. Y+LAT2 Utilized transport, encoded by Slc7a6 and Slc3a2.
- ornithine [extracellular space] + l-serine [cytosol] → ornithine [cytosol] + l-serine [extracellular space]. Amino Acid-Polyamine-Organocation (APC) TCDB:2.A.3.8.15, encoded by (Slc7a6 or Slc7a9) and Slc3a2.
- ornithine [cytosol] + sodium [extracellular space] + l-methionine [extracellular space] → ornithine [extracellular space] + l-methionine [cytosol] + sodium [cytosol]. Y+LAT2 Utilized transport, encoded by Slc7a6 and Slc3a2.
- l-methionine [cytosol] + sodium [extracellular space] + l-proline [extracellular space] → l-proline [cytosol] + sodium [cytosol] + l-methionine [extracellular space]. Y+LAT2 Utilized transport, encoded by Slc7a6 and Slc3a2.
- l-proline [cytosol] + sodium [extracellular space] + l-methionine [extracellular space] → l-methionine [cytosol] + sodium [cytosol] + l-proline [extracellular space]. Y+LAT2 Utilized transport, encoded by Slc7a6 and Slc3a2.
- l-methionine [cytosol] + sodium [extracellular space] + l-valine [extracellular space] → l-valine [cytosol] + sodium [cytosol] + l-methionine [extracellular space]. Y+LAT2 Utilized transport, encoded by Slc7a6 and Slc3a2.
- l-valine [cytosol] + sodium [extracellular space] + l-methionine [extracellular space] → l-methionine [cytosol] + sodium [cytosol] + l-valine [extracellular space]. Y+LAT2 Utilized transport, encoded by Slc7a6 and Slc3a2.
- l-methionine [cytosol] + sodium [extracellular space] + l-threonine [extracellular space] → l-threonine [cytosol] + sodium [cytosol] + l-methionine [extracellular space]. Y+LAT2 Utilized transport, encoded by Slc7a6 and Slc3a2.
- l-threonine [cytosol] + sodium [extracellular space] + l-methionine [extracellular space] → l-methionine [cytosol] + sodium [cytosol] + l-threonine [extracellular space]. Y+LAT2 Utilized transport, encoded by Slc7a6 and Slc3a2.
- ornithine [extracellular space] + l-methionine [cytosol] → ornithine [cytosol] + l-methionine [extracellular space]. Amino Acid-Polyamine-Organocation (APC) TCDB:2.A.3.8.15, encoded by (Slc7a6 or Slc7a9) and Slc3a2.
- ornithine [cytosol] + sodium [extracellular space] + l-tryptophan [extracellular space] → ornithine [extracellular space] + l-tryptophan [cytosol] + sodium [cytosol]. Y+LAT2 Utilized transport, encoded by Slc7a6 and Slc3a2.
- ornithine [extracellular space] + l-tryptophan [cytosol] → ornithine [cytosol] + l-tryptophan [extracellular space]. Amino Acid-Polyamine-Organocation (APC) TCDB:2.A.3.8.15, encoded by (Slc7a6 or Slc7a9) and Slc3a2.